1828556.0 (lanl/friendlyNets): genome-scale metabolic model of Butyricicoccus sp. N54.MGS-46
File 1828556.0.xml in the GitHub repository lanl/friendlyNets.

The model has 926 reactions, 945 metabolites and 591 genes. Metabolites by compartment: cytosol 863, extracellular space 82.
The model file names no subsystems; reactions are grouped by the subsystem or pathway that their identifiers have in BiGG, VMH, KEGG or MetaCyc, so a group may be only a fragment of its pathway.

Subsystems (reactions, genes):
- Reactions with no subsystem: 224, 167
- Transport: 96, 77
- Exchange and demand reactions: 85, 0
- Purine metabolism: 50, 34
- Porphyrin and chlorophyll metabolism: 31, 17
- Pyrimidine metabolism: 24, 26
- Fatty acid biosynthesis: 24, 11
- Arginine and proline metabolism: 19, 19
- Glycine, serine and threonine metabolism: 16, 18
- Pantothenate and CoA biosynthesis: 15, 9
- Phenylalanine, tyrosine and tryptophan biosynthesis: 15, 11
- Cysteine and methionine metabolism: 14, 16
- Lysine biosynthesis: 14, 10
- Terpenoid backbone biosynthesis: 13, 7
- Alanine, aspartate and glutamate metabolism: 11, 22
- Glycolysis / Gluconeogenesis: 11, 16
- Amino sugar and nucleotide sugar metabolism: 11, 9
- Ubiquinone and other terpenoid-quinone biosynthesis: 11, 7
- Histidine metabolism: 10, 10
- Valine, leucine and isoleucine biosynthesis: 10, 8
- Nicotinate and nicotinamide metabolism: 10, 7
- biotin biosynthesis I: 10, 4
- Riboflavin metabolism: 9, 5
- Thiamine metabolism: 9, 9
- One carbon pool by folate: 9, 8
- Peptidoglycan biosynthesis: 7, 5
- Fatty Acid Degradation: 7, 2
- Pentose phosphate pathway: 7, 10
- Pyruvate metabolism: 7, 7
- Vitamin B6 metabolism: 7, 6
- Fatty acid elongation: 6, 1
- Starch and sucrose metabolism: 6, 5
- Propanoate metabolism: 6, 8
- Glyoxylate and dicarboxylate metabolism: 5, 8
- Folate biosynthesis: 5, 4
- Biotin metabolism: 5, 1
- Citrate cycle (TCA cycle): 5, 5
- Carbon fixation in photosynthetic organisms: 4, 8
- Streptomycin biosynthesis: 4, 20
- Valine, leucine and isoleucine degradation: 4, 2
- Galactose metabolism: 4, 5
- molybdenum cofactor biosynthesis: 4, 4
- Methane metabolism: 3, 3
- Phenylalanine metabolism: 3, 11
- Glycerophospholipid metabolism: 3, 1
- D-Alanine metabolism: 3, 3
- Tryptophan metabolism: 3, 2
- Butanoate metabolism: 3, 5
- D-Glutamine and D-glutamate metabolism: 3, 3
- superpathway of chorismate metabolism: 3, 0
- ubiquinol-8 biosynthesis (eukaryotic): 3, 0
- glycine biosynthesis II: 3, 0
- Pentose and glucuronate interconversions: 2, 2
- Taurine and hypotaurine metabolism: 2, 2
- Fructose and mannose metabolism: 2, 3
- Nitrogen metabolism: 2, 2
- Inositol phosphate metabolism: 2, 8
- ATP biosynthesis: 2, 13
- Glycerolipid metabolism: 2, 4
- beta-Alanine metabolism: 2, 2
- long-chain fatty acid activation: 2, 2
- thiazole biosynthesis II (aerobic bacteria): 2, 2
- Benzoate degradation: 1, 1
- S-adenosyl-L-methionine cycle I: 1, 1
- (aminomethyl)phosphonate degradation: 1, 3
- poly(ribitol phosphate) wall teichoic acid biosynthesis I (B. subtilis): 1, 1
- Steroid hormone biosynthesis: 1, 2
- L-lysine biosynthesis I: 1, 1
- Aminobenzoate degradation: 1, 1
- choline-O-sulfate degradation: 1, 1
- rubber biosynthesis: 1, 1
- glycerol degradation V: 1, 2
- Glutathione metabolism: 1, 2
- superpathway of methylglyoxal degradation: 1, 1
- ophiobolin F biosynthesis: 1, 1
- Sulfur metabolism: 1, 2
- enterobacterial common antigen biosynthesis: 1, 1
- aerobic respiration I (cytochrome c): 1, 2
- Selenocompound metabolism: 1, 1
- Styrene degradation: 1, 1
- Lipopolysaccharide biosynthesis: 1, 1
- 9-decynoate biosynthesis: 1, 1
- sedoheptulose bisphosphate bypass: 1, 2
- thiamine diphosphate biosynthesis I (E. coli): 1, 1
- base-degraded thiamine salvage: 1, 1
- thiazole biosynthesis I (facultative anaerobic bacteria): 1, 1
- S-methyl-5'-thioadenosine degradation III: 1, 1
- methylerythritol phosphate pathway I: 1, 1
- glycogen degradation I: 1, 1
- Lysine degradation: 1, 0
- L-lysine degradation VII: 1, 0
- trehalose biosynthesis I: 1, 0
- Tyrosine metabolism: 1, 0
- mixed acid fermentation: 1, 0

Biomass reaction biomass: 0.00719528 Siroheme + 0.00719528 Mn2+ + 0.00309563 glycerol teichoic acid (n=45), linked, unsubstituted + 0.0251172 Phosphatidylglycerol dioctadecanoyl + 0.00309563 Stearoyllipoteichoic acid (n=24), linked, glucose substituted + 0.0251172 phosphatidylethanolamine dioctadecanoyl + 0.00719528 Heme + 0.0251172 Stearoylcardiolipin (B. subtilis) + 0.00309563 glycerol teichoic acid (n=45), linked, D-ala substituted + 0.00309563 tcam + 0.00309563 Stearoyllipoteichoic acid (n=24), linked, D-alanine substituted + 0.00719528 Cl- + 0.00309563 glycerol teichoic acid (n=45), linked, glucose substituted + 0.0116907 dGTP + 0.00719528 S-Adenosyl-L-methionine + 0.409331 Glycine + 0.176189 L-Phenylalanine + RNA transcription + Protein biosynthesis + 0.161028 L-Proline + 0.00719528 Calomide + 0.00719528 Tetrahydrofolate + 0.00719528 FAD + 0.0544956 L-Tryptophan + 0.0151845 TTP + 0.0424026 GTP + 0.11104 L-Tyrosine + 0.186842 L-Threonine + 0.00309563 Stearoyllipoteichoic acid (n=24), linked, unsubstituted + 0.267561 L-Alanine + 0.00719528 Sulfate + 0.0261242 CTP + 0.261005 L-Glutamine + 41.2914 ATP + 0.00719528 NADP + 0.056954 L-Cysteine + 0.00719528 Fe2+ + 0.00719528 BIOT + 0.193398 L-Arginine + 0.00719528 Putrescine + 0.34746 L-Leucine + 0.00719528 UDP-N-acetylglucosamine + 0.00719528 CoA + 0.00719528 ACP + 0.00719528 Spermidine + 0.00309563 Stearoyllipoteichoic acid (n=24), linked, N-acetyl-D-glucosamine + 0.148326 L-Aspartate + 0.00719528 TPP + 0.00719528 Mg + 0.00309563 Bactoprenyl diphosphate + 0.00719528 NAD + DNA replication + 0.261005 L-Glutamate + 0.00309563 Peptidoglycan polymer (n subunits) + 0.0151845 dATP + 0.00719528 FMN + 0.00719528 Ca2+ + 0.00719528 K+ + 0.216753 L-Serine + 0.00719528 GSH + 0.00719528 Zn2+ + 0.00719528 Menaquinone 8 + 0.307716 L-Valine + 0.148326 L-Asparagine + 41.257 H+ + 0.0819482 L-Histidine + 0.113498 L-Methionine + 0.0116907 dCTP + 0.00719528 Riboflavin + 0.270429 L-Isoleucine + 0.0282247 UTP + 0.00719528 5-Methyltetrahydrofolate + 0.00719528 fe3 + 0.323695 L-Lysine + 0.00719528 10-Formyltetrahydrofolate + 0.00719528 Ubiquinone-8 + 0.00719528 Co2+ + 0.00719528 Cu2+ + 0.00719528 Pyridoxal phosphate + 0.00719528 2-Demethylmenaquinone 8 => 0.00719528 apo-ACP + Biomass + 0.00719528 Cobinamide + 41.2498 Phosphate + 0.00719528 Dimethylbenzimidazole + 41.257 ADP + 0.0123825 Peptidoglycan polymer (n-1 subunits) + 45.354 H2O + 0.184897 PPi